One subsystem of AGORA2 Salmonella enterica subsp salamae str 3588 07, a genome-scale metabolic model of Salmonella enterica subsp salamae str 3588 07, version 2.01: 16 reactions and 27 genes.

reaction | equation | compartment | EC | gene rule | PMID
5-Hydroxy-L-Tryptophan Decarboxy-Lyase | 5-hydroxy-L-tryptophan + H+ => CO2 + Serotonin | cytosol | 4.1.1.28 | SASAL_RS10365 or WP_001005547.1 | -
5-Hydroxykynurenamine Decarboxy-Lyase | 5-hydroxykynurenine + H+ => 5-Hydroxykynurenamine + CO2 | cytosol | 4.1.1.28 | WP_001005547.1 or SASAL_RS10365 | -
Acetyl Coenzyme A C-Acetyltransferase | 2 Acetyl-CoA <=> Acetoacetyl-CoA + CoA | cytosol | 2.3.1.9 | (SASAL_RS18820 or SASAL_RS10985 or WP_000438768.1 or WP_001248112.1) or (SASAL_RS18820 or WP_000665987.1 or SASAL_RS10985 or SASAL_RS16295) | -
anthranilate synthase | chorismate + L-glutamine => anthranilate + L-glutamate + H+ + Pyruvate | cytosol | 4.1.3.27 | 1078775.3.4485_2_5.peg or 1078775.3.4486_1.peg | -
anthranilate phosphoribosyltransferase | anthranilate + 5-Phospho-alpha-D-ribose 1-diphosphate => Diphosphate + N-(5-Phospho-D-ribosyl)anthranilate | cytosol | 2.4.2.18 | 1078775.3.4485_2_5.peg | -
phosphoribosylanthranilate isomerase | N-(5-Phospho-D-ribosyl)anthranilate <=> 1-(2-Carboxyphenylamino)-1-deoxy-D-ribulose 5-phosphate | cytosol | 5.3.1.24 | 1078775.3.4484_9_6.peg | -
indole-3-glycerol-phosphate synthase | 1-(2-Carboxyphenylamino)-1-deoxy-D-ribulose 5-phosphate + H+ => C-(3-Indolyl)-glycerol 3-phosphate + CO2 + H2O | cytosol | 4.1.1.48 | 1078775.3.4484_9_6.peg | -
tryptophan synthase (indoleglycerol phosphate) | C-(3-Indolyl)-glycerol 3-phosphate + L-serine => Glyceraldehyde 3-phosphate + H2O + L-tryptophan | cytosol | 4.2.1.20 | 1078775.3.4482_10.peg or 1078775.3.4483_11.peg | -
(1S,2R)-1-C-(indol-3-yl)glycerol 3-phosphate | C-(3-Indolyl)-glycerol 3-phosphate <=> Glyceraldehyde 3-phosphate + Indole | cytosol | 4.2.1.20 | (SASAL_RS22385 and SASAL_RS22380) or SASAL_RS05900 | -
tryptophan synthase (indole) | Indole + L-serine => H2O + L-tryptophan | cytosol | 4.2.1.122, 4.2.1.20 | (SASAL_RS22380 and SASAL_RS22385) or SASAL_RS05900 | -
L-Tryptophan Decarboxy-Lyase | H+ + L-tryptophan => CO2 + Tryptamine | cytosol | 4.1.1.28 | SASAL_RS10365 or WP_001005547.1 | -
anthranilate synthase 2 | chorismate + Ammonium => anthranilate + H2O + H+ + Pyruvate | cytosol | 4.1.3.27 | (SASAL_RS22400 and SASAL_RS22395) or (WP_000052226.1 or SASAL_RS05920) | -
5-(2-Formylethyl)-4,6-dihydroxypicolinate: NADP+ Oxidoreductase | 5-(beta-Formylethyl)-4,6-dihydroxypicolinate + H2O + NADP+ <=> 5-(beta-Carboxyethyl)-4,6-dihydroxypicolinate + 2 H+ + NADPH | cytosol | - | WP_000799941.1 or SASAL_RS13105 or WP_001289149.1 | -
5-(2-Formylethyl)-4,6-dihydroxypicolinate: NAD+ Oxidoreductase | 5-(beta-Formylethyl)-4,6-dihydroxypicolinate + H2O + NAD+ <=> 5-(beta-Carboxyethyl)-4,6-dihydroxypicolinate + 2 H+ + NADH | cytosol | - | SASAL_RS13105 or WP_001289149.1 or WP_000799941.1 | -
Catalase | 2 3-hydroxyanthranilate + 4 O2 => Cinnavalininate + 2 Hydrogen peroxide + 4 H+ + 2 superoxide | cytosol | 1.11.1.6 | SASAL_RS24625 or SASAL_RS10395 or WP_000019099.1 | -
Picolinic Acid Decarboxylase | cis,cis-2-amino-3-(3-oxoprop-1-enyl)but-2-enedioate + H+ => 2-aminomuconate 6-semialdehyde(1-) + CO2 | cytosol | 4.1.1.45 | WP_001265684.1 | -

Subsystem: Tryptophan metabolism